Organism: Rattus norvegicus
Category: Metabolic

Summary
A triglyceride (TG, triacylglycerol, TAG, or triacylglyceride) is an ester derived from glycerol and three fatty acids. Triglycerides are the main constituents of body fat in humans and other animals, as well as vegetable fat. They are also present in the blood to enable the bidirectional transference of adipose fat and blood glucose from the liver, and are a major component of human skin oils (Wikipedia). De novo biosynthesis of triglycerides is also known as the phosphatidic acid pathway, and it is mainly associated with the liver and adipose tissue. All membrane-localized enzymes are coloured dark green in the image. First, dihydroxyacetone phosphate (or glycerone phosphate) from glycolysis is used by the cytosolic enzyme glycerol-3-phosphate dehydrogenase [NAD(+)] to synthesize sn-glycerol 3-phosphate. Second, the mitochondrial outer membrane enzyme glycerol-3-phosphate acyltransferase esterifies an acyl-group to the sn-1 position of sn-glycerol 3-phosphate to form 1-acyl-sn-glycerol 3-phosphate (lysophosphatidic acid or LPA). The next three steps are localized to the endoplasmic reticulum membrane. The enzyme 1-acyl-sn-glycerol-3-phosphate acyltransferase converts LPA into phosphatidic acid (1,2-diacyl-sn-glycerol 3-phosphate) by esterifying an acyl-group to the sn-2 position of the glycerol backbone. Next, magnesium-dependent phosphatidate phosphatase catalyzes the conversion of phosphatidic acid into diacylglycerol. Last, the enzyme diacylglycerol O-acyltransferase synthesizes triacylglycerol from diacylglycerol and a fatty acyl-CoA.

Proteins
Glycerol-3-phosphate dehydrogenase [NAD(+)] (Gpd1l, D3ZAP9); Glycerol-3-phosphate acyltransferase 2, mitochondrial (Gpat2, D3ZI76); 1-acylglycerol-3-phosphate O-acyltransferase 1; Lipin 2; Diacylglycerol O-acyltransferase 1 (Dgat1, Q9ERM3)

Metabolites
Coenzyme A; DG(i-21:0/i-14:0/0:0); Dihydroxyacetone phosphate; Glycerol 3-phosphate; Hydrogen Ion; Isoheneicosanoyl-CoA; Isotetracosanoyl-CoA; Isotetradecanoyl-CoA; LPA(i-21:0/0:0); NAD; NADH; PA(i-21:0/i-14:0); Phosphate; TG(i-21:0/i-14:0/i-24:0); Water

Reactions and transport
1. NADH + Dihydroxyacetone phosphate + Hydrogen Ion => NAD + Glycerol 3-phosphate; catalyst: Glycerol-3-phosphate dehydrogenase [NAD(+)], cytoplasmic (Gpd1l)
2. Isoheneicosanoyl-CoA + Glycerol 3-phosphate => Coenzyme A + LPA(i-21:0/0:0); catalyst: Glycerol-3-phosphate acyltransferase 2, mitochondrial (Gpat2)
3. Transport: LPA(i-21:0/0:0) [Mitochondrial Outer Membrane] => LPA(i-21:0/0:0) [Endoplasmic Reticulum Membrane]
4. LPA(i-21:0/0:0) + Isotetradecanoyl-CoA => Coenzyme A + PA(i-21:0/i-14:0); catalyst: 1-acylglycerol-3-phosphate O-acyltransferase 1
5. Water + PA(i-21:0/i-14:0) => DG(i-21:0/i-14:0/0:0) + Phosphate; catalyst: Lipin 2
6. Isotetracosanoyl-CoA + DG(i-21:0/i-14:0/0:0) => Coenzyme A + TG(i-21:0/i-14:0/i-24:0); catalyst: Diacylglycerol O-acyltransferase (Dgat1)

Linked pathways
Glycolysis via Dihydroxyacetone phosphate

Pathway: De Novo Triacylglycerol Biosynthesis TG(i-21:0/i-14:0/i-24:0) (SMP0107738, PW108779)